AGORA2 Escherichia coli KTE98, a genome-scale metabolic model of Escherichia coli KTE98: subsystems with one or two reactions

- 1-Hydroxy-2-naphthoate + 2 proton + Nicotinamide adenine dinucleotide - reduced + O2 => 1,2-Naphthalenediol + Carbon dioxide + Water + Nicotinamide adenine dinucleotide in the cytosol. Salicylate hydroxylase (EC 1.14.13.1), encoded by WP_000170154.1.
- proton + Nicotinamide adenine dinucleotide - reduced + O2 + Salicylic acid, o-Hydroxybenzoic acid => Catechol + Carbon dioxide + Water + Nicotinamide adenine dinucleotide in the cytosol. salicylate,NADH:oxygen oxidoreductase (1-hydroxylating, decarboxylating) (EC 1.14.13.1), encoded by WP_000170154.1.
Subsystem: Polycyclic aromatic hydrocarbon degradation

- (Hydroxymethylphenyl)succinyl-CoA + Nicotinamide adenine dinucleotide <=> Benzoylsuccinyl-CoA + proton + Nicotinamide adenine dinucleotide - reduced in the cytosol. (3S)-3-Hydroxyacyl-CoA:NAD+ oxidoreductase, encoded by A1WI_RS10590 or A1WI_RS18670.
- 4-Methylmuconolactone <=> 3-Methylmuconolactone in the cytosol. 4-Carboxymethyl-4-methylbut-2-en-1,4-olide methylmutase, encoded by WP_001295318.1.
Subsystem: Toluene degradation

- 3-hydroxypropanoyl-CoA(4-) <=> Water + acryloyl-CoA(4-) in the cytosol. 3-Hydroxypropionyl-CoA hydro-lyase, encoded by (A1WI_RS18670 or A1WI_RS10590) or (A1WI_RS04795 or WP_001069461.1).
Subsystem: Carbon fixation pathways in prokaryotes

- 2-Aminobut-2-enoate + Water <=> 2-Oxobutanoate + Ammonium in the cytosol. 2-Aminobut-2-enoate aminohydrolase (spontaneous), encoded by A1WI_RS04470.
Subsystem: Glycine, serine and threonine metabolism

- Biuret + Water <=> Allophanate + Ammonium in the cytosol. biuret amidohydrolase, encoded by WP_000114986.1 or A1WI_RS15610.
- Biuret + Water + proton <=> Carbon dioxide + Ammonium + Urea in the cytosol. Biuret amidohydrolase, encoded by A1WI_RS15610 or WP_000114986.1.
Subsystem: Atrazine degradation

- Benzamide [extracellular space] <=> Benzamide [periplasm]. Benzamide diffusion extracellular to periplasm, no gene assigned.
Subsystem: Transport, extracellular

- (3S)-Citryl-CoA <=> Acetyl-CoA + proton + Oxaloacetate in the cytosol. (3S)-citryl-CoA oxaloacetate-lyase (acetyl-CoA-forming), encoded by A1WI_RS08490 or WP_000478679.1.
Subsystem: C5-branched dibasic acid metabolism

- 2 Ferrocytochrome C + Hydrogen peroxide + 2 proton => 2 Ferricytochrome c + 2 Water in the cytosol. Cytochrome c peroxidase (EC 1.11.1.5), encoded by WP_000784842.1.
- Water + Diphosphate => proton + 2 hydrogenphosphate in the cytosol. Inorganic Diphosphatase (EC 3.6.1.1), encoded by WP_000055070.1 or A1WI_RS22400.
Subsystem: Oxidative phosphorylation

- 25(S)-trihydroxycoprostanoyl-CoA + Nicotinamide adenine dinucleotide <=> 3a,7a-Dihydroxy-5b-24-oxocholestanoyl-CoA + proton + Nicotinamide adenine dinucleotide - reduced in the cytosol. 3alpha,7alpha,24-trihydroxy-5beta-cholestanoyl-CoA oxidoreductase (NAD), encoded by A1WI_RS18670 or A1WI_RS10590.
- 11-deoxycorticosterone <=> 20-Hydroxy-3-oxopregn-4-en-21-al in the cytosol. 11-Deoxycorticosterone ketol-isomerase, encoded by A1WI_RS12760 or WP_016242996.1.
Subsystem: Steroid metabolism

- Water + Isochorismate => 2,3-Dihydro-2,3-dihydroxybenzoate + Pyruvate in the cytosol. isochorismatase (EC 3.3.2.1), encoded by A1WI_RS02020 or (A1WI_RS18555 or WP_000997111.1).
- 2,3-Dihydro-2,3-dihydroxybenzoate + Nicotinamide adenine dinucleotide <=> 2,3-Dihydroxybenzoate + proton + Nicotinamide adenine dinucleotide - reduced in the cytosol. 2,3-dihydro-2,3-dihydroxybenzoate dehydrogenase (EC 1.3.1.28), encoded by A1WI_RS02025.
Subsystem: Biosynthesis of siderophore group nonribosomal peptides

- 2,3-Dimethylmalate <=> Propionate + Pyruvate in the cytosol. 2,3-Dimethylmalate pyruvate-lyase, encoded by WP_000639989.1.
Subsystem: Nicotine degradation

- 2-Oxoglutarate + Gibberellin A9 + O2 <=> Carbon dioxide + Gibberellin A4 + Succinate in the cytosol. (Gibberellin-9),2-oxoglutarate:oxygen oxidoreductase (3beta-hydroxylating), encoded by WP_001571010.1.
- 2-Oxoglutarate + Gibberellin 20 + O2 => Carbon dioxide + Gibberellin 1 + Succinate in the cytosol. (Gibberellin-20),2-oxoglutarate:oxygen oxidoreductase (3beta-hydroxylating), encoded by WP_001571010.1.
Subsystem: Diterpenoid biosynthesis

- Water + Lactulose => D-Fructose + D-Galactose in the cytosol. B-galactosidase (Lactulose), encoded by 1182698.3.4907_12.peg or 1182698.3.4992_16.peg.
Subsystem: Heparan sulfate degradation

- L-Glutamyl-tRNA(Glu) + proton + Nicotinamide adenine dinucleotide phosphate - reduced => L-Glutamate 1-semialdehyde + Nicotinamide adenine dinucleotide phosphate + tRNA (Glu) in the cytosol. glutamyl-tRNA reductase (EC 1.2.1.70), encoded by A1WI_RS07965 or WP_001330437.1.
- ATP + L-glutamate + tRNA (Glu) => AMP + L-Glutamyl-tRNA(Glu) + Diphosphate in the cytosol. Glutamyl-tRNA synthetase (EC 6.1.1.17), encoded by A1WI_RS10800.
Subsystem: tRNA Charging

- gibberellin A1(1-) + Water => GA2 + D-Galactose in the cytosol. Beta-Galactosidase (EC 3.2.1.23), encoded by A1WI_RS00665 or WP_001031684.1 or WP_016235505.1 or A1WI_RS00270.
Subsystem: Glycosphingolipid metabolism

- 5(S)-HPETE(1-) + 2 Reduced glutathione => 5(S)-HETE + Oxidized glutathione + Water in the cytosol. Glutathione Peroxidase (EC 1.11.1.9), encoded by A1WI_RS05475 or WP_001154167.1.
Subsystem: Arachidonic acid metabolism

- 3a,7a-Dihydroxy-5b-24-oxocholestanoyl-CoA + Coenzyme A => chenodeoxycholoyl coenzyme a + Propanoyl-CoA in the cytosol. Propanoyl Coenzyme A C-Acyltransferase cytosolic, encoded by A1WI_RS00655 or WP_024194928.1.
- Nicotinamide adenine dinucleotide + 5beta-cholestane-3alpha,7alpha,26-triol <=> proton + Nicotinamide adenine dinucleotide - reduced + 3alpha,7alpha-dihydroxy-5beta-cholestan-26-al in the cytosol. Alcohol Dehydrogenase Bile Acid Biosynthesis, encoded by A1WI_RS07815 or A1WI_RS06865 or A1WI_RS22225 or WP_001058802.1 or A1WI_RS17185 or A1WI_RS18800 or A1WI_RS00575.
Subsystem: Bile acid synthesis

- Protein serine <=> [Protein]-D-serine in the cytosol. [Protein]-L-serine epimerase, encoded by WP_000201825.1 or A1WI_RS19475.
- ATP + Protein histidine => ADP + proton + Protein N-pros-phosphohistidine in the cytosol. ATP:protein-L-histidine N(pi)-phosphotransferase, encoded by A1WI_RS10355 or WP_000095707.1 or A1WI_RS14810.
Subsystem: Histone phosphorylation

- cis-2-Methyl-5-isopropylhexa-2,5-dienal + Water + Nicotinamide adenine dinucleotide <=> cis-2-Methyl-5-isopropylhexa-2,5-dienoic acid + 2 proton + Nicotinamide adenine dinucleotide - reduced in the cytosol. cis-2-Methyl-5-isopropylhexa-2,5-dienal dehydrogenase, encoded by A1WI_RS16255 or WP_000799956.1 or WP_001289165.1.
- Water + Nicotinamide adenine dinucleotide + trans-2-Methyl-5-isopropylhexa-2,5-dienal <=> 2 proton + Nicotinamide adenine dinucleotide - reduced + trans-2-Methyl-5-isopropylhexa-2,5-dienoic acid in the cytosol. trans-2-Methyl-5-isopropylhexa-2,5-dienal dehydrogenase, encoded by WP_001289165.1 or A1WI_RS16255 or WP_000799956.1.
Subsystem: Limonene and pinene degradation

- Ornithine <=> D-ornithinium(1+) in the cytosol. Ornithine racemase, encoded by A1WI_RS18670 or A1WI_RS10590.
Subsystem: D-Arginine and D-ornithine metabolism

- (Z)-Phenylacetaldehyde oxime <=> Benzyl cyanide + Water in the cytosol. (Z)-phenylacetaldehyde-oxime hydro-lyase, encoded by WP_000197872.1 or A1WI_RS08085 or A1WI_RS23285.
Subsystem: Cyanoamino acid metabolism

- Water + pantetheine => cysteaminium + (R)-Pantothenate in the cytosol. (R)-Pantetheine Amidohydrolase (EC 3.5.1.92), encoded by A1WI_RS05315 or WP_000368502.1.
- N-[(R)-pantothenoyl]-L-cysteinate + ATP <=> N-((R)-4-Phosphopantothenoyl)-L-cysteine + ADP + proton in the cytosol. ATP:Pantothenate 4-Phosphotransferase (EC 2.7.1.33), encoded by A1WI_RS19495.
Subsystem: CoA catabolism

- ATP + Lipoate <=> lipoyl-AMP(1-) + Diphosphate in the cytosol. RE1944 (EC 2.3.1.65), encoded by A1WI_RS21565 or A1WI_RS21560.
Subsystem: Lipoate metabolism

- 1,2-Dehydroreticulinium + Nicotinamide adenine dinucleotide phosphate - reduced <=> Nicotinamide adenine dinucleotide phosphate + (R)-Reticuline in the cytosol. (R)-reticuline:NADP+ oxidoreductase, encoded by WP_016243163.1 or A1WI_RS16740.
- S-Adenosyl-L-methionine + Phospholipid olefinic fatty acid <=> S-Adenosyl-L-homocysteine + proton + Phospholipid methylene fatty acid in the cytosol. S-Adenosyl-L-methionine:unsaturated-phospholipid methyltransferase, encoded by A1WI_RS18615.
Subsystem: Isoquinoline alkaloid biosynthesis

- Water + Sedoheptulose 1,7-bisphosphate => hydrogenphosphate + Sedoheptulose 7-phosphate in the cytosol. Sedoheptulose 1,7-bisphosphate 1-phosphohydrolase, encoded by A1WI_RS03940.
Subsystem: Carbon fixation in photosynthetic organisms

- Water + Se-Adenosylselenohomocysteine => Adenosine + Selenohomocysteine in the cytosol. Se-Adenosylselenohomocysteine Hydrolase (EC 3.3.1.1), encoded by WP_000997111.1 or A1WI_RS18555.
- ATP + Water + Selenide => AMP + hydrogenphosphate + Selenophosphate in the cytosol. Selenophosphate Synthase (EC 2.7.9.3), encoded by A1WI_RS05220 or (WP_001330288.1 or WP_000371924.1).
Subsystem: Selenoamino acid metabolism